Glycerophospholipid metabolism in Staphylococcus aureus subsp aureus USA300 FPR3757 (part 2 of 2)
Subsystem of AGORA2 Staphylococcus aureus subsp aureus USA300 FPR3757, a genome-scale metabolic model of Staphylococcus aureus subsp aureus USA300 FPR3757, version 2.01. It holds 163 reactions and 26 genes.

reaction | equation | compartment | EC | gene rule | PMID
ACOAAGPATI15: isopentadecanoyl-1-acylglycerol-3-phosphate O-acyltransferase | 1-isopentadecanoyl-sn-glycerol 3-phosphate (13-methyl-tetradecanoyl, iso-C15) + fa3coa,Iso-C15:0 CoA Isopentadecanoyl-CoA → CoA + H+ + 1,2-diisopentadecanoyl-sn-glycerol 3-phosphate (13-methyl-tetradecanoyl, iso-C15) | cytosol | 2.3.1.51 | g.1556.peg.789 | -
DASYNI15: isopentadecanoyl-phosphatidate cytidylyltransferase | CTP + H+ + 1,2-diisopentadecanoyl-sn-glycerol 3-phosphate (13-methyl-tetradecanoyl, iso-C15) → CDP-1,2-diisopentadecanoylglycerol (13-methyl-tetradecanoyl, iso-C15) + Diphosphate | cytosol | 2.7.7.41 | g.1556.peg.155 | -
PGSAI15: isopentadecanoyl-CDPdiacylglycerolsn-glycerol-3-phosphate 3-phosphatidyltransferase | CDP-1,2-diisopentadecanoylglycerol (13-methyl-tetradecanoyl, iso-C15) + Glycerol 3-phosphate → CMP + H+ + Phosphatidylglycerophosphate (13-methyltetradecanoyl, iso-C15) | cytosol | 2.7.8.5 | g.1556.peg.579 | -
G3PATI16: isohexadecanoyl-glycerol-3-phosphate O-acyltransferase | Glycerol 3-phosphate + H+ + fa6coa,Iso-C16:0 CoA Isohexadecanoyl-CoA → 1-isohexadecanoyl-sn-glycerol 3-phosphate (14-methyl-pentadecanoyl, iso-C16) + CoA | cytosol | 2.3.1.15 | g.1556.peg.94 and g.1556.peg.761 | -
ACOAAGPATI16: isohexadecanoyl-1-acylglycerol-3-phosphate O-acyltransferase | 1-isohexadecanoyl-sn-glycerol 3-phosphate (14-methyl-pentadecanoyl, iso-C16) + fa6coa,Iso-C16:0 CoA Isohexadecanoyl-CoA → CoA + H+ + 1,2-diisohexadecanoyl-sn-glycerol 3-phosphate (14-methyl-pentadecanoyl, iso-C16) | cytosol | 2.3.1.51 | g.1556.peg.789 | -
DASYNI16: isohexadecanoyl-phosphatidate cytidylyltransferase | CTP + H+ + 1,2-diisohexadecanoyl-sn-glycerol 3-phosphate (14-methyl-pentadecanoyl, iso-C16) → CDP-1,2-diisohexadecanoylglycerol (14-methyl-pentadecanoyl, iso-C16) + Diphosphate | cytosol | 2.7.7.41 | g.1556.peg.155 | -
PGSAI16: isohexadecanoyl-CDPdiacylglycerolsn-glycerol-3-phosphate 3-phosphatidyltransferase | CDP-1,2-diisohexadecanoylglycerol (14-methyl-pentadecanoyl, iso-C16) + Glycerol 3-phosphate → CMP + H+ + Phosphatidylglycerophosphate (14-methylpentadecanoyl, iso-C16) | cytosol | 2.7.8.5 | g.1556.peg.579 | -
G3PATI17: isoheptadecanoyl-glycerol-3-phosphate O-acyltransferase | Glycerol 3-phosphate + fa11coa, Iso-C17:0 CoA Isoheptadecanoyl-CoA → 1-isoheptadecanoyl-sn-glycerol 3-phosphate (15-methyl-hexadecanoyl, iso-C17) + CoA | cytosol | 2.3.1.15 | g.1556.peg.94 and g.1556.peg.761 | -
ACOAAGPATI17: isoheptadecanoyl-1-acylglycerol-3-phosphate O-acyltransferase | 1-isoheptadecanoyl-sn-glycerol 3-phosphate (15-methyl-hexadecanoyl, iso-C17) + fa11coa, Iso-C17:0 CoA Isoheptadecanoyl-CoA → CoA + 1,2-diisoheptadecanoyl-sn-glycerol 3-phosphate (15-methyl-hexadecanoyl, iso-C17) | cytosol | 2.3.1.51 | g.1556.peg.789 | -
DASYNI17: isoheptadecanoyl-phosphatidate cytidylyltransferase | CTP + H+ + 1,2-diisoheptadecanoyl-sn-glycerol 3-phosphate (15-methyl-hexadecanoyl, iso-C17) → CDP-1,2-diisoheptadecanoylglycerol (15-methyl-hexadecanoyl, iso-C17) + Diphosphate | cytosol | 2.7.7.41 | g.1556.peg.155 | -
PGSAI17: isoheptadecanoyl-CDPdiacylglycerolsn-glycerol-3-phosphate 3-phosphatidyltransferase | CDP-1,2-diisoheptadecanoylglycerol (15-methyl-hexadecanoyl, iso-C17) + Glycerol 3-phosphate → CMP + H+ + Phosphatidylglycerophosphate (15-methyl-hexadecanoyl, iso-C17) | cytosol | 2.7.8.5 | g.1556.peg.579 | -
PGPPI17: isoheptadecanoyl-Phosphatidylglycerophosphate phosphohydrolase | H2O + Phosphatidylglycerophosphate (15-methyl-hexadecanoyl, iso-C17) → Phosphatidylglycerol (15-methyl-hexadecanoyl, iso-C17) + phosphate | cytosol | 3.1.3.27 | - | -
PSSAI17: isoheptadecanoyl-CDPdiacylglycerol-serine O-phosphatidyltransferase | CDP-1,2-diisoheptadecanoylglycerol (15-methyl-hexadecanoyl, iso-C17) + L-serine → CMP + H+ + Phosphatidylserine (15-methyl-hexadecanoyl, iso-C17) | cytosol | 2.7.8.8 | - | -
PSDI17: isoheptadecanoyl-phosphatidylserine decarboxylase | H+ + Phosphatidylserine (15-methyl-hexadecanoyl, iso-C17) → CO2 + Phosphatidylethanolamine (15-methyl-hexadecanoyl, iso-C17) | cytosol | 4.1.1.65 | - | -
PAI17P: isoheptadecanoyl-phosphatidic acid phosphatase | H2O + 1,2-diisoheptadecanoyl-sn-glycerol 3-phosphate (15-methyl-hexadecanoyl, iso-C17) → 1,2-Diisoheptadecanoyl-sn-glycerol + phosphate | cytosol | 3.1.3.4 | - | -
IHDGK: isoheptadecanoyl-Diacylglycerol kinase | 1,2-Diisoheptadecanoyl-sn-glycerol + ATP → ADP + H+ + 1,2-diisoheptadecanoyl-sn-glycerol 3-phosphate (15-methyl-hexadecanoyl, iso-C17) | cytosol | 2.7.1.107 | g.1556.peg.729 | -
G3PCT: glycerol-3-phosphate cytidylyltransferase | CTP + Glycerol 3-phosphate + H+ → CDPglycerol + Diphosphate | cytosol | 2.7.7.39 | g.1556.peg.2430 | -
G3PD1: Glycerol-3-Phosphate Dehydrogenase (NAD) | Glycerol 3-phosphate + NAD+ ⇌ Dihydroxyacetone phosphate + H+ + NADH | cytosol | 1.1.1.94 | g.1556.peg.610 or g.1556.peg.610 | -
ALKP: Alkaline Phosphatase | Dihydroxyacetone phosphate + H2O → glycerone + phosphate | cytosol | 3.1.3.1 | g.1556.peg.1906 | -
G3PD2: glycerol-3-phosphate dehydrogenase (NADP) | Glycerol 3-phosphate + NADP+ → Dihydroxyacetone phosphate + H+ + NADPH | cytosol | 1.1.1.94 | g.1556.peg.610 or g.1556.peg.610 | -
G3PD5: glycerol-3-phosphate dehydrogenase (ubiquinone-8) | Glycerol 3-phosphate + Ubiquinone-8 → Dihydroxyacetone phosphate + Ubiquinol-8 | cytosol | 1.1.99.5 | g.1556.peg.599 | -
G3PD6: glycerol-3-phosphate dehydrogenase (menaquinone-8) | Glycerol 3-phosphate + Menaquinone 8 → Dihydroxyacetone phosphate + Menaquinol 8 | cytosol | 1.1.99.5 | g.1556.peg.599 | -
G3PD7: glycerol-3-phosphate dehydrogenase (demethylmenaquinone-8) | 2-Demethylmenaquinone 8 + Glycerol 3-phosphate → 2-Demethylmenaquinol 8 + Dihydroxyacetone phosphate | cytosol | 1.1.99.5 | g.1556.peg.599 | -
G3PD8i: glycerol 3 phosphate dehydrogenase FAD irreversible | FAD + Glycerol 3-phosphate → Dihydroxyacetone phosphate + FADH2 | cytosol | - | g.1556.peg.599 | -
PSSA180: Phosphatidylserine syntase (n-C18:0) | CDP-1,2-dioctadecanoylglycerol + L-serine → CMP + H+ + phosphatidylserine (dioctadecanoyl, n-C18:0) | cytosol | 2.7.8.8 | - | -
PSD180: Phosphatidylserine decarboxylase (n-C18:0) | H+ + phosphatidylserine (dioctadecanoyl, n-C18:0) → CO2 + phosphatidylethanolamine (dioctadecanoyl, n-C18:0) | cytosol | 4.1.1.65 | - | -
AIPDUDPMG: anteisopentadecanoyl-UDP-glucosyltransferase (monoglucosyl) | 1,2-Dianteisopentadecanoyl-sn-glycerol + UDPglucose ⇌ H+ + Monoglucosyl-1,2 dianteisopentadecanoylglycerol + UDP | cytosol | - | g.1556.peg.857 | -
AIPDUDPG: anteisopentadecanoyl-UDP-glucosyltransferase (diglucosyl) | Monoglucosyl-1,2 dianteisopentadecanoylglycerol + UDPglucose ⇌ Diglucosyl-1,2 dianteisopentadecanoylglycerol + H+ + UDP | cytosol | - | g.1556.peg.857 | -
APAT: apolipoprotein N acyl transferase | Acetyl-CoA + H2O + 2,3,4,5-Tetrahydrodipicolinate ⇌ N Acetyl L 2 amino 6 oxopimelate + CoA | cytosol | 2.3.1.- | 451515.3.1045.peg | -
CHCOAL: 6-carboxyhexanoate-CoA ligase | ATP + CoA + Pimelate → AMP + Pimeloyl-CoA + Diphosphate | cytosol | 6.2.1.14 | - | -
DAGK120: diacylglycerol kinase (n-C12:0) | 1,2-Diacyl-sn-glycerol (didodecanoyl, n-C12:0) + ATP → ADP + H+ + 1,2-didodecanoyl-sn-glycerol 3-phosphate | cytosol | 2.7.1.107 | g.1556.peg.729 | -
DAGK140: diacylglycerol kinase (n-C14:0) | 1,2-Diacyl-sn-glycerol (ditetradecanoyl, n-C14:0) + ATP → ADP + H+ + 1,2-ditetradecanoyl-sn-glycerol 3-phosphate | cytosol | 2.7.1.107 | g.1556.peg.729 | -
DAGK141: diacylglycerol kinase (n-C14:1) | 1,2-Diacyl-sn-glycerol (ditetradec-7-enoyl, n-C14:1) + ATP → ADP + H+ + 1,2-ditetradec-7-enoyl-sn-glycerol 3-phosphate | cytosol | 2.7.1.107 | g.1556.peg.729 | -
DAGK160: diacylglycerol kinase (n-C16:0) | 1,2-Diacyl-sn-glycerol (dihexadecanoyl, n-C16:0) + ATP → ADP + H+ + 1,2-dihexadecanoyl-sn-glycerol 3-phosphate | cytosol | 2.7.1.107 | g.1556.peg.729 | -
DAGK161: diacylglycerol kinase (n-C16:1) | 1,2-Diacyl-sn-glycerol (dihexadec-9-enoyl, n-C16:1) + ATP → ADP + H+ + 1,2-dihexadec-9-enoyl-sn-glycerol 3-phosphate | cytosol | 2.7.1.107 | g.1556.peg.729 | -
DAGK181: diacylglycerol kinase (n-C18:1) | 1,2-Diacyl-sn-glycerol (dioctadec-11-enoyl, n-C18:1) + ATP → ADP + H+ + 1,2-dioctadec-11-enoyl-sn-glycerol 3-phosphate | cytosol | 2.7.1.107 | g.1556.peg.729 | -
GPDDA1: Glycerophosphodiester Phosphodiesterase (Glycerophosphocholine) | sn-Glycero-3-phosphocholine + H2O → Choline + Glycerol 3-phosphate + H+ | cytosol | 3.1.4.2, 3.1.4.46 | (g.1556.peg.102 or g.1556.peg.600 or g.1556.peg.2696) or (g.1556.peg.2547 or g.1556.peg.2152) | -
CHOLK: Choline Kinase | ATP + Choline → ADP + choline phosphate(1-) + H+ | cytosol | 2.7.1.32 | g.1556.peg.2706 | -
IAPDGK: anteisopentadecanoyl-Diacylglycerol kinase | 1,2-Dianteisopentadecanoyl-sn-glycerol + ATP → ADP + H+ + 1,2-dianteisopentadecanoyl-sn-glycerol 3-phosphate (12-methyl-tetradecanoyl, anteiso-C15) | cytosol | 2.7.1.107 | g.1556.peg.729 | -
IHXDGK: isohexadecanoyl-Diacylglycerol kinase | 1,2-Diisohexadecanoyl-sn-glycerol + ATP → ADP + H+ + 1,2-diisohexadecanoyl-sn-glycerol 3-phosphate (14-methyl-pentadecanoyl, iso-C16) | cytosol | 2.7.1.107 | g.1556.peg.729 | -
IPDGK: isopentadecanoyl-Diacylglycerol kinase | 1,2-Diisopentadecanoyl-sn-glycerol + ATP → ADP + H+ + 1,2-diisopentadecanoyl-sn-glycerol 3-phosphate (13-methyl-tetradecanoyl, iso-C15) | cytosol | 2.7.1.107 | g.1556.peg.729 | -
ITDGK: isotetradecanoyl-Diacylglycerol kinase | 1,2-Diisotetradecanoyl-sn-glycerol + ATP → ADP + H+ + 1,2-diisotetradecanoyl-sn-glycerol 3-phosphate (12-methyl-tridecanoyl, iso-C14) | cytosol | 2.7.1.107 | g.1556.peg.729 | -
LPLIPAL1E120: Lysophospholipase L1 (2-acylglycerophosphoethanolamine, n-C12:0) | 1-Acyl-sn-glycero-3-phosphoethanolamine (n-C12:0) + H2O → laurate + sn-Glycero-3-phosphoethanolamine + H+ | cytosol | 3.1.1.5 | g.1556.peg.491 or g.1556.peg.403 or g.1556.peg.721 | -
GPDDA2: Glycerophosphodiester phosphodiesterase (Glycerophosphoethanolamine) | sn-Glycero-3-phosphoethanolamine + H2O → Ethanolamine + Glycerol 3-phosphate + H+ | cytosol | 3.1.4.46 | (g.1556.peg.2696 or g.1556.peg.600 or g.1556.peg.102) or (g.1556.peg.2547 or g.1556.peg.2152) | -
LPLIPAL1E140: Lysophospholipase L1 (2-acylglycerophosphoethanolamine, n-C14:0) | 1-Acyl-sn-glycero-3-phosphoethanolamine (n-C14:0) + H2O → sn-Glycero-3-phosphoethanolamine + H+ + tetradecanoate (n-C14:0) | cytosol | 3.1.1.5 | g.1556.peg.491 or g.1556.peg.721 or g.1556.peg.403 | -
LPLIPAL1E141: Lysophospholipase L1 (2-acylglycerophosphoethanolamine, n-C14:1) | 1-Acyl-sn-glycero-3-phosphoethanolamine (n-C14:1) + H2O → sn-Glycero-3-phosphoethanolamine + H+ + tetradecenoate (n-C14:1) | cytosol | 3.1.1.5 | g.1556.peg.491 or g.1556.peg.403 or g.1556.peg.721 | -
LPLIPAL1E160: Lysophospholipase L1 (2-acylglycerophosphoethanolamine, n-C16:0) | 1-Acyl-sn-glycero-3-phosphoethanolamine (n-C16:0) + H2O → sn-Glycero-3-phosphoethanolamine + H+ + Hexadecanoate (n-C16:0) | cytosol | 3.1.1.5 | g.1556.peg.491 or g.1556.peg.403 or g.1556.peg.721 | -
LPLIPAL1E161: Lysophospholipase L1 (2-acylglycerophosphoethanolamine, n-C16:1) | 1-Acyl-sn-glycero-3-phosphoethanolamine (n-C16:1) + H2O → sn-Glycero-3-phosphoethanolamine + H+ + Hexadecenoate (n-C16:1) | cytosol | 3.1.1.5 | g.1556.peg.721 or g.1556.peg.403 or g.1556.peg.491 | -
LPLIPAL1E180: Lysophospholipase L1 (2-acylglycerophosphoethanolamine, n-C18:0) | 1-Acyl-sn-glycero-3-phosphoethanolamine (n-C18:0) + H2O → sn-Glycero-3-phosphoethanolamine + H+ + octadecanoate (n-C18:0) | cytosol | 3.1.1.5 | g.1556.peg.721 or g.1556.peg.403 or g.1556.peg.491 | -
LPLIPAL1E181: Lysophospholipase L1 (2-acylglycerophosphoethanolamine, n-C18:1) | 1-Acyl-sn-glycero-3-phosphoethanolamine (n-C18:1) + H2O → sn-Glycero-3-phosphoethanolamine + H+ + octadecenoate (n-C18:1) | cytosol | 3.1.1.5 | g.1556.peg.491 or g.1556.peg.721 or g.1556.peg.403 | -
LPLIPAL1G120: Lysophospholipase L1 (2-acylglycerophosphoglycerol, n-C12:0) | 1-Acyl-sn-glycero-3-phosphoglycerol (n-C12:0) + H2O → laurate + Glycerophosphoglycerol + H+ | cytosol | 3.1.1.5 | g.1556.peg.491 or g.1556.peg.403 or g.1556.peg.721 | -
GPDDA4: Glycerophosphodiester phosphodiesterase (Glycerophosphoglycerol) | Glycerophosphoglycerol + H2O → Glycerol 3-phosphate + Glycerol + H+ | cytosol | 3.1.4.46 | (g.1556.peg.102 or g.1556.peg.2696 or g.1556.peg.600) or (g.1556.peg.2547 or g.1556.peg.2152) | -
LPLIPAL1G140: Lysophospholipase L1 (2-acylglycerophosphoglycerol, n-C14:0) | 1-Acyl-sn-glycero-3-phosphoglycerol (n-C14:0) + H2O → Glycerophosphoglycerol + H+ + tetradecanoate (n-C14:0) | cytosol | 3.1.1.5 | g.1556.peg.491 or g.1556.peg.403 or g.1556.peg.721 | -
LPLIPAL1G141: Lysophospholipase L1 (2-acylglycerophosphoglycerol, n-C14:1) | 1-Acyl-sn-glycero-3-phosphoglycerol (n-C14:1) + H2O → Glycerophosphoglycerol + H+ + tetradecenoate (n-C14:1) | cytosol | 3.1.1.5 | g.1556.peg.721 or g.1556.peg.403 or g.1556.peg.491 | -
LPLIPAL1G160: Lysophospholipase L1 (2-acylglycerophosphoglycerol, n-C16:0) | 1-Acyl-sn-glycero-3-phosphoglycerol (n-C16:0) + H2O → Glycerophosphoglycerol + H+ + Hexadecanoate (n-C16:0) | cytosol | 3.1.1.5 | g.1556.peg.491 or g.1556.peg.721 or g.1556.peg.403 | -
LPLIPAL1G161: Lysophospholipase L1 (2-acylglycerophosphoglycerol, n-C16:1) | 1-Acyl-sn-glycero-3-phosphoglycerol (n-C16:1) + H2O → Glycerophosphoglycerol + H+ + Hexadecenoate (n-C16:1) | cytosol | 3.1.1.5 | g.1556.peg.491 or g.1556.peg.721 or g.1556.peg.403 | -
LPLIPAL1G180: Lysophospholipase L1 (2-acylglycerophosphoglycerol, n-C18:0) | 1-Acyl-sn-glycero-3-phosphoglycerol (n-C18:0) + H2O → Glycerophosphoglycerol + H+ + octadecanoate (n-C18:0) | cytosol | 3.1.1.5 | g.1556.peg.721 or g.1556.peg.403 or g.1556.peg.491 | -
LPLIPAL1G181: Lysophospholipase L1 (2-acylglycerophosphoglycerol, n-C18:1) | 1-Acyl-sn-glycero-3-phosphoglycerol (n-C18:1) + H2O → Glycerophosphoglycerol + H+ + octadecenoate (n-C18:1) | cytosol | 3.1.1.5 | g.1556.peg.721 or g.1556.peg.403 or g.1556.peg.491 | -
LPLIPAL2A120: Lysophospholipase L2 (2-acylglycerophosphotidate, n-C12:0) | 2-dodecanoyl-sn-glycerol 3-phosphate + H2O → laurate + Glycerol 3-phosphate + 2 H+ | cytosol | 3.1.1.5 | g.1556.peg.491 or g.1556.peg.721 or g.1556.peg.403 | -
LPLIPAL2A140: Lysophospholipase L2 (2-acylglycerophosphotidate, n-C14:0) | 2-tetradecanoyl-sn-glycerol 3-phosphate + H2O → Glycerol 3-phosphate + 2 H+ + tetradecanoate (n-C14:0) | cytosol | 3.1.1.5 | g.1556.peg.721 or g.1556.peg.403 or g.1556.peg.491 | -
LPLIPAL2A141: Lysophospholipase L2 (2-acylglycerophosphotidate, n-C14:1) | 2-tetradec-7-enoyl-sn-glycerol 3-phosphate + H2O → Glycerol 3-phosphate + 2 H+ + tetradecenoate (n-C14:1) | cytosol | 3.1.1.5 | g.1556.peg.721 or g.1556.peg.403 or g.1556.peg.491 | -
LPLIPAL2A160: Lysophospholipase L2 (2-acylglycerophosphotidate, n-C16:0) | 2-hexadecanoyl-sn-glycerol 3-phosphate + H2O → Glycerol 3-phosphate + 2 H+ + Hexadecanoate (n-C16:0) | cytosol | 3.1.1.5 | g.1556.peg.403 or g.1556.peg.721 or g.1556.peg.491 | -
LPLIPAL2A161: Lysophospholipase L2 (2-acylglycerophosphotidate, n-C16:1) | 2-hexadec-9-enoyl-sn-glycerol 3-phosphate + H2O → Glycerol 3-phosphate + 2 H+ + Hexadecenoate (n-C16:1) | cytosol | 3.1.1.5 | g.1556.peg.491 or g.1556.peg.403 or g.1556.peg.721 | -
LPLIPAL2A180: Lysophospholipase L2 (2-acylglycerophosphotidate, n-C18:0) | 2-octadecanoyl-sn-glycerol 3-phosphate + H2O → Glycerol 3-phosphate + 2 H+ + octadecanoate (n-C18:0) | cytosol | 3.1.1.5 | g.1556.peg.721 or g.1556.peg.403 or g.1556.peg.491 | -
LPLIPAL2A181: Lysophospholipase L2 (2-acylglycerophosphotidate, n-C18:1) | 2-octadec-11-enoyl-sn-glycerol 3-phosphate + H2O → Glycerol 3-phosphate + 2 H+ + octadecenoate (n-C18:1) | cytosol | 3.1.1.5 | g.1556.peg.403 or g.1556.peg.721 or g.1556.peg.491 | -
LPLIPAL2E120: Lysophospholipase L2 (2-acylglycerophosphoethanolamine, n-C12:0) | 2-Acyl-sn-glycero-3-phosphoethanolamine (n-C12:0) + H2O → laurate + sn-Glycero-3-phosphoethanolamine + H+ | cytosol | 3.1.1.5 | g.1556.peg.491 or g.1556.peg.721 or g.1556.peg.403 | -
LPLIPAL2E140: Lysophospholipase L2 (2-acylglycerophosphoethanolamine, n-C14:0) | 2-Acyl-sn-glycero-3-phosphoethanolamine (n-C14:0) + H2O → sn-Glycero-3-phosphoethanolamine + H+ + tetradecanoate (n-C14:0) | cytosol | 3.1.1.5 | g.1556.peg.491 or g.1556.peg.721 or g.1556.peg.403 | -
LPLIPAL2E141: Lysophospholipase L2 (2-acylglycerophosphoethanolamine, n-C14:1) | 2-Acyl-sn-glycero-3-phosphoethanolamine (n-C14:1) + H2O → sn-Glycero-3-phosphoethanolamine + H+ + tetradecenoate (n-C14:1) | cytosol | 3.1.1.5 | g.1556.peg.403 or g.1556.peg.721 or g.1556.peg.491 | -
LPLIPAL2E160: Lysophospholipase L2 (2-acylglycerophosphoethanolamine, n-C16:0) | 2-Acyl-sn-glycero-3-phosphoethanolamine (n-C16:0) + H2O → sn-Glycero-3-phosphoethanolamine + H+ + Hexadecanoate (n-C16:0) | cytosol | 3.1.1.5 | g.1556.peg.403 or g.1556.peg.721 or g.1556.peg.491 | -
LPLIPAL2E161: Lysophospholipase L2 (2-acylglycerophosphoethanolamine, n-C16:1) | 2-Acyl-sn-glycero-3-phosphoethanolamine (n-C16:1) + H2O → sn-Glycero-3-phosphoethanolamine + H+ + Hexadecenoate (n-C16:1) | cytosol | 3.1.1.5 | g.1556.peg.491 or g.1556.peg.403 or g.1556.peg.721 | -
LPLIPAL2E180: Lysophospholipase L2 (2-acylglycerophosphoethanolamine, n-C18:0) | 2-Acyl-sn-glycero-3-phosphoethanolamine (n-C18:0) + H2O → sn-Glycero-3-phosphoethanolamine + H+ + octadecanoate (n-C18:0) | cytosol | 3.1.1.5 | g.1556.peg.721 or g.1556.peg.403 or g.1556.peg.491 | -
LPLIPAL2E181: Lysophospholipase L2 (2-acylglycerophosphoethanolamine, n-C18:1) | 2-Acyl-sn-glycero-3-phosphoethanolamine (n-C18:1) + H2O → sn-Glycero-3-phosphoethanolamine + H+ + octadecenoate (n-C18:1) | cytosol | 3.1.1.5 | g.1556.peg.721 or g.1556.peg.403 or g.1556.peg.491 | -
LPLIPAL2G120: Lysophospholipase L2 (2-acylglycerophosphoglycerol, n-C12:0) | 2-Acyl-sn-glycero-3-phosphoglycerol (n-C12:0) + H2O → laurate + Glycerophosphoglycerol + H+ | cytosol | 3.1.1.5 | g.1556.peg.491 or g.1556.peg.721 or g.1556.peg.403 | -
LPLIPAL2G140: Lysophospholipase L2 (2-acylglycerophosphoglycerol, n-C14:0) | 2-Acyl-sn-glycero-3-phosphoglycerol (n-C14:0) + H2O → Glycerophosphoglycerol + H+ + tetradecanoate (n-C14:0) | cytosol | 3.1.1.5 | g.1556.peg.491 or g.1556.peg.721 or g.1556.peg.403 | -
LPLIPAL2G141: Lysophospholipase L2 (2-acylglycerophosphoglycerol, n-C14:1) | 2-Acyl-sn-glycero-3-phosphoglycerol (n-C14:1) + H2O → Glycerophosphoglycerol + H+ + tetradecenoate (n-C14:1) | cytosol | 3.1.1.5 | g.1556.peg.491 or g.1556.peg.721 or g.1556.peg.403 | -
LPLIPAL2G160: Lysophospholipase L2 (2-acylglycerophosphoglycerol, n-C16:0) | 2-Acyl-sn-glycero-3-phosphoglycerol (n-C16:0) + H2O → Glycerophosphoglycerol + H+ + Hexadecanoate (n-C16:0) | cytosol | 3.1.1.5 | g.1556.peg.491 or g.1556.peg.721 or g.1556.peg.403 | -
LPLIPAL2G161: Lysophospholipase L2 (2-acylglycerophosphoglycerol, n-C16:1) | 2-Acyl-sn-glycero-3-phosphoglycerol (n-C16:1) + H2O → Glycerophosphoglycerol + H+ + Hexadecenoate (n-C16:1) | cytosol | 3.1.1.5 | g.1556.peg.491 or g.1556.peg.721 or g.1556.peg.403 | -
LPLIPAL2G180: Lysophospholipase L2 (2-acylglycerophosphoglycerol, n-C18:0) | 2-Acyl-sn-glycero-3-phosphoglycerol (n-C18:0) + H2O → Glycerophosphoglycerol + H+ + octadecanoate (n-C18:0) | cytosol | 3.1.1.5 | g.1556.peg.721 or g.1556.peg.403 or g.1556.peg.491 | -
LPLIPAL2G181: Lysophospholipase L2 (2-acylglycerophosphoglycerol, n-C18:1) | 2-Acyl-sn-glycero-3-phosphoglycerol (n-C18:1) + H2O → Glycerophosphoglycerol + H+ + octadecenoate (n-C18:1) | cytosol | 3.1.1.5 | g.1556.peg.491 or g.1556.peg.721 or g.1556.peg.403 | -
PETHCT: Phosphoethanolamine Cytidyltransferase | CTP + O-phosphonatoethanaminium(1-) + H+ → CDP-ethanolamine(1-) + Diphosphate | cytosol | 2.7.7.14 | g.1556.peg.654 | -